Cbuty.tcds.top4.gramPosN.cim8.manual (NoraBeier/cAAMsGEMs_of_SIHUMIx): Pentose phosphate pathway
Organism: an organism or community that the file does not name
11 reactions and 21 genes.
The model file names no subsystems; reactions are grouped by the subsystem or pathway that their identifiers have in BiGG, VMH, KEGG or MetaCyc, so a group may be only a fragment of its pathway.

- D-Glucose 6-phosphate + Nicotinamide adenine dinucleotide phosphate <-> 6-phospho-D-glucono-1,5-lactone + H+ + Nicotinamide adenine dinucleotide phosphate - reduced in the cytosol. Glucose 6-phosphate dehydrogenase (EC 1.1.1.363, 1.1.1.49), no gene assigned.
- 6-phospho-D-glucono-1,5-lactone + H2O -> 6-Phospho-D-gluconate + H+ in the cytosol. 6-phosphogluconolactonase (EC 3.1.1.31), encoded by lcl_CP040627_1_prot_QMW93016_1_3683.
- 6-Phospho-D-gluconate -> 2-Dehydro-3-deoxy-D-gluconate 6-phosphate + H2O in the cytosol. 6-phosphogluconate dehydratase (EC 4.2.1.12), encoded by lcl_CP040626_1_prot_QMW92503_1_3217.
- 2-Dehydro-3-deoxy-D-gluconate 6-phosphate -> Glyceraldehyde 3-phosphate + Pyruvate in the cytosol. 2-dehydro-3-deoxy-phosphogluconate aldolase (EC 4.1.2.14, 4.1.2.55), encoded by lcl_CP040626_1_prot_QMW91288_1_1961 or lcl_CP040626_1_prot_QMW91627_1_2311.
- Glyceraldehyde 3-phosphate + Sedoheptulose 7-phosphate <-> D-Erythrose 4-phosphate + D-Fructose 6-phosphate in the cytosol. Transaldolase (EC 2.2.1.2), encoded by lcl_CP040626_1_prot_QMW91871_1_2564 or lcl_CP040627_1_prot_QMW92833_1_3480 or lcl_CP040627_1_prot_QMW92932_1_3586.
- D-Erythrose 4-phosphate + D-Xylulose 5-phosphate <-> D-Fructose 6-phosphate + Glyceraldehyde 3-phosphate in the cytosol. Transketolase (EC 2.2.1.1), encoded by lcl_CP040626_1_prot_QMW91873_1_2566 or lcl_CP040626_1_prot_QMW91874_1_2567 or lcl_CP040627_1_prot_QMW93340_1_4036 or (lcl_CP040626_1_prot_QMW89616_1_210 and lcl_CP040626_1_prot_QMW89617_1_211).
- Alpha-D-Ribose 5-phosphate + D-Xylulose 5-phosphate <-> Glyceraldehyde 3-phosphate + Sedoheptulose 7-phosphate in the cytosol. Transketolase (EC 2.2.1.1), encoded by lcl_CP040626_1_prot_QMW91873_1_2566 or lcl_CP040626_1_prot_QMW91874_1_2567 or lcl_CP040627_1_prot_QMW93340_1_4036 or (lcl_CP040626_1_prot_QMW89616_1_210 and lcl_CP040626_1_prot_QMW89617_1_211).
- ATP + Sedoheptulose 7-phosphate -> ADP + H+ + Sedoheptulose 1,7-bisphosphate in the cytosol. Phosphofructokinase (s7p) (EC 2.7.1.11), encoded by lcl_CP040626_1_prot_QMW89638_1_234 or lcl_CP040626_1_prot_QMW92175_1_2876.
- H2O + Sedoheptulose 1,7-bisphosphate -> Phosphate + Sedoheptulose 7-phosphate in the cytosol. Sedoheptulose-bisphosphatase (EC 3.1.3.11, 3.1.3.37), encoded by lcl_CP040626_1_prot_QMW89956_1_560.
- Alpha-D-Ribose 5-phosphate <-> D-Ribulose 5-phosphate in the cytosol. Ribose-5-phosphate isomerase (EC 5.3.1.6), encoded by lcl_CP040626_1_prot_QMW92345_1_3052 or lcl_CP040626_1_prot_QMW92481_1_3195 or lcl_CP040627_1_prot_QMW93037_1_3704 or lcl_CP040627_1_prot_QMW93360_1_4057.
- D-Ribulose 5-phosphate <-> D-Xylulose 5-phosphate in the cytosol. Ribulose 5-phosphate 3-epimerase (EC 5.1.3.1), encoded by lcl_CP040626_1_prot_QMW90421_1_1047 or lcl_CP040626_1_prot_QMW91881_1_2574.

Genes: lcl_CP040626_1_prot_QMW91288_1_1961, lcl_CP040626_1_prot_QMW91627_1_2311, lcl_CP040626_1_prot_QMW92503_1_3217, lcl_CP040626_1_prot_QMW89638_1_234, lcl_CP040626_1_prot_QMW92175_1_2876, lcl_CP040627_1_prot_QMW93016_1_3683, lcl_CP040626_1_prot_QMW90421_1_1047, lcl_CP040626_1_prot_QMW91881_1_2574, lcl_CP040626_1_prot_QMW92345_1_3052, lcl_CP040626_1_prot_QMW92481_1_3195, lcl_CP040627_1_prot_QMW93037_1_3704, lcl_CP040627_1_prot_QMW93360_1_4057, lcl_CP040626_1_prot_QMW89956_1_560, lcl_CP040626_1_prot_QMW91871_1_2564, lcl_CP040627_1_prot_QMW92833_1_3480, lcl_CP040627_1_prot_QMW92932_1_3586, lcl_CP040626_1_prot_QMW91873_1_2566, lcl_CP040626_1_prot_QMW91874_1_2567, lcl_CP040627_1_prot_QMW93340_1_4036, lcl_CP040626_1_prot_QMW89616_1_210, lcl_CP040626_1_prot_QMW89617_1_211